Butanoate metabolism in Treponema socranskii subsp. buccale
Subsystem of 69713.4 (emmamglass/ProbioticsAndWomensHealth), a genome-scale metabolic model of Treponema socranskii subsp. buccale. It holds 3 reactions and 2 genes.
The model file names no subsystems; reactions are grouped by the subsystem or pathway that their identifiers have in BiGG, VMH, KEGG or MetaCyc, so a group may be only a fragment of its pathway.
The model names genes by KEGG entries, such as gtl:EP073_02575. These are probably homologs, not this organism's own genes.

1. rxn02527, EC 1.1.1.-
   Butanal + NADH + H+ ⇌ n-Butanol + NAD  (cytosol)
   Genes: gtl:EP073_02575

2. ENZRXN-201-RXN, EC 1.1.1.-
   NADPH + H+ + Butanal ⇌ NADP + n-Butanol  (cytosol)
   Genes: gtl:EP073_02575

3. Butanoyl-Coa:Phosphate Butanoyltransferase, EC 2.3.1.19
   Phosphate + Butyryl-CoA ⇌ Butanoylphosphate + CoA  (cytosol)
   Genes: ddf:DEFDS_1240

Genes: gtl:EP073_02575, ddf:DEFDS_1240